Fatty Acid Metabolism in an organism or community that the file does not name
Subsystem of SRR9274647.asm1 (Gibbons-Lab/2021_microbiome_course_data), a genome-scale metabolic model of an organism or community that the file does not name. It holds 21 reactions and 8 genes.
The model file names no subsystems; reactions are grouped by the subsystem or pathway that their identifiers have in BiGG, VMH, KEGG or MetaCyc, so a group may be only a fragment of its pathway.

- 2 trans 4 cis decadienoyl CoA + H+ + NADPH -> Trans-Dec-2-enoyl-CoA + NADP+ in the cytosol. 2 4 dienoyl CoA reductase, encoded by k141_6_26.
- H2O + Linoleic coenzyme A -> CoA + H+ + Linoleic acid (all cis C18:2) n-6 in the cytosol. Linoleoyl-CoA hydrolase (18:2(9Z,12Z)) (EC 3.1.2.2), encoded by k141_28_281. Rhea 40143, 40144; KEGG R08177; MetaNetX MNXR99136.
- ATP + CoA + Tetradecenoate (n-C14:1) -> AMP + Diphosphate + Tetradecenoyl-CoA (n-C14:1CoA) in the cytosol. Fatty acid  CoA ligase  tetradecenoate (EC 6.2.1.3), encoded by k141_17_28 or k141_20_133 or k141_20_192. MetaNetX MNXR99148.
- ATP + CoA + Hexanoate (n-C6:0) -> AMP + Hexanoyl-CoA (n-C6:0CoA) + Diphosphate in the cytosol. Fatty acid  CoA ligase  hexanoate, no gene assigned.
- H2O + Vaccenyl coenzyme A -> CoA + H+ + Vaccenic acid in the cytosol. Palmitoyl Coenzyme A Hydrolase, encoded by k141_28_281.
- H+ + Malonyl CoA -> Acetyl-CoA + CO2 in the cytosol. Malonyl-CoA Decarboxylase cytoplasmic (EC 4.1.1.9), encoded by k141_12_100 and k141_12_101. Rhea 18781, 18782; KEGG R00233; MetaNetX MNXR101412.
- Acetyl-CoA + 8 H+ + 3 Malonyl CoA + 6 NADPH -> 3 CO2 + 4 CoA + 2 H2O + 6 NADP+ + Octanoate (n-C8:0) in the cytosol. Fatty acid synthase  n C80   lumped reaction (EC 2.3.1.85), encoded by k141_12_102. MetaNetX MNXR99416.
- 3 H+ + Malonyl CoA + 2 NADPH + Octanoate (n-C8:0) -> CO2 + CoA + Decanoate (n-C10:0) + H2O + 2 NADP+ in the cytosol. Fatty acid synthase  n C100 (EC 2.3.1.85), encoded by k141_12_102. MetaNetX MNXR99382.
- Decanoate (n-C10:0) + 3 H+ + Malonyl CoA + 2 NADPH -> CO2 + CoA + Dodecanoate (n-C12:0) + H2O + 2 NADP+ in the cytosol. Fatty acid synthase  n C120 (EC 2.3.1.85), encoded by k141_12_102. MetaNetX MNXR99386.
- Dodecanoate (n-C12:0) + 3 H+ + Malonyl CoA + 2 NADPH -> CO2 + CoA + H2O + 2 NADP+ + Tetradecanoate (n-C14:0) in the cytosol. Fatty acid synthase  n C140 (EC 2.3.1.85), encoded by k141_12_102. MetaNetX MNXR99390.
- 3 H+ + Malonyl CoA + 2 NADPH + Tetradecanoate (n-C14:0) -> CO2 + CoA + H2O + Hexadecanoate (n-C16:0) + 2 NADP+ in the cytosol. Fatty acid synthase  n C160 (EC 2.3.1.85), encoded by k141_12_102. MetaNetX MNXR99396.
- 3 H+ + Hexadecanoate (n-C16:0) + Malonyl CoA + 2 NADPH -> CO2 + CoA + H2O + 2 NADP+ + Octadecanoate (n-C18:0) in the cytosol. Fatty acid synthase  n C180 (EC 2.3.1.85), encoded by k141_12_102. MetaNetX MNXR99402.
- ATP + 9 CoA + 8 FAD + 8 H2O + 8 NAD+ + Octadecanoate (n-C18:0) -> 9 Acetyl-CoA + AMP + 8 FADH2 + 8 H+ + 8 NADH + Diphosphate in the cytosol. Fatty acid oxidation (octadecanoate), no gene assigned. MetaNetX MNXR99259.
- 4 H+ + Hexadecanoate (n-C16:0) + Malonyl CoA + 3 NADPH + O2 -> CO2 + CoA + 3 H2O + 3 NADP+ + Octadecenoate (n-C18:1) in the cytosol. Fatty acid synthase  n C181, encoded by k141_12_102. MetaNetX MNXR99406.
- 4 H+ + Malonyl CoA + 3 NADPH + O2 + Tetradecanoate (n-C14:0) -> CO2 + CoA + 3 H2O + Hexadecenoate (n-C16:1) + 3 NADP+ in the cytosol. Fatty acid synthase  n C161, encoded by k141_12_102. MetaNetX MNXR99400.
- ATP + 8 CoA + 6 FAD + 7 H2O + Hexadecenoate (n-C16:1) + 7 NAD+ -> 8 Acetyl-CoA + AMP + 6 FADH2 + 7 H+ + 7 NADH + Diphosphate in the cytosol. FAO11, no gene assigned. MetaNetX MNXR99247.
- ATP + CoA + Dodecanoate (n-C12:0) -> AMP + Dodecanoyl-CoA (n-C12:0CoA) + Diphosphate in the cytosol. Long-Chain-Fatty-Acid Coenzyme A Ligase, encoded by k141_17_28 or k141_20_133 or k141_20_192.
- H2O + Pentanoyl-CoA -> CoA + H+ + Pentanoate in the cytosol. Fatty acid CoA thioesterase  pentanoate, encoded by k141_28_281.
- ATP + CoA + Pentanoate -> AMP + Diphosphate + Pentanoyl-CoA in the cytosol. Fatty acid  CoA ligase  pentanoate, no gene assigned.
- H2O + Heptanoyl-COA -> CoA + H+ + Heptanoate in the cytosol. Fatty acid CoA thioesterase  heptanoate, encoded by k141_28_281.
- ATP + CoA + Heptanoate -> AMP + Heptanoyl-COA + Diphosphate in the cytosol. Acyl-CoA synthetase (7:0), encoded by k141_17_28 or k141_20_192.

Genes: k141_6_26, k141_28_281, k141_17_28, k141_20_133, k141_20_192, k141_12_102, k141_12_100, k141_12_101